Selenocompound metabolism in Lactococcus lactis subsp. cremoris (strain SK11)
Subsystem of Path2Models BMID000000141638, a genome-scale metabolic model of Lactococcus lactis subsp. cremoris (strain SK11). It holds 7 reactions and 7 genes.
The model assigns no subsystems; reactions are grouped by the KEGG pathway of their KEGG reaction, so a group may be only a fragment of its pathway. Arrows are two-way because the pipeline did not curate directions.

reaction | equation | compartment | EC | gene rule | PMID
MNXR15372_i: Hydrogen selenide:NADP+ oxidoreductase | 2 H(+) + 3 H2O + 3 NADP(+) + hydrogen selenide <=> 5 H(+) + selenous acid + 3 NADPH | intracellular | 1.8.1.2, 1.8.1.9 | LACR_1013 or LACR_1811 | -
MNXR59708_i: Selenomethionine:tRNAMet ligase (AMP-forming) | diphosphate(3-) + AMP + Sem-tRNA(Met) <=> L-selenomethionine + ATP + tRNA(Met) | intracellular | 6.1.1.10 | LACR_0842 | -
MNXR61122_i: 5-methyltetrahydropteroyltri-L-glutamate:L-selenohomocysteine Se-methyltransferase | 5 H(+) + L-selenomethionine + tetrahydropteroyltri-L-glutamate(4-) <=> 5 H(+) + selenohomocysteine + 5-methyltetrahydropteroyltri-L-glutamate(4-) | intracellular | 2.1.1.13, 2.1.1.14 | LACR_1368 | -
MNXR15847_i: Selenocystathionine L-homocysteine-lyase (deaminating) | 2 H(+) + NH4(+) + pyruvate + selenohomocysteine <=> 2 H(+) + L-selenocystathionine + H2O | intracellular | 4.4.1.8 | LACR_0831 or LACR_2187 | -
MNXR57189_i: L-selenocysteine selenide-lyase (L-alanine-forming) | H(+) + L-alanine zwitterion + an oxidized electron acceptor + hydrogen selenide <=> AH2 + L-selenocysteine zwitterion | intracellular | 4.4.1.16 | LACR_1972 | -
MNXR61123_i: Se-methyl-L-selenocysteine methaneselenol-lyase (deaminating; pyruvate-forming) | H2O + Se-methyl-L-selenocysteine zwitterion <=> NH4(+) + pyruvate + methylselenol | intracellular | 4.4.1.16 | LACR_1972 | -
MNXR61128_i: methaneselenol:NADP+ oxidoreductase | 2 H2O + 2 NADP(+) + methylselenol <=> 2 H(+) + Methylselenic acid + 2 NADPH | intracellular | 1.8.1.9 | LACR_1013 or LACR_1811 | -